One subsystem of Escherichia_7 (cgj-tang/MAMBO_MCMC_run), a genome-scale metabolic model of Escherichia coli B088: 5 reactions and 10 genes.
The model file names no subsystems; reactions are grouped by the subsystem or pathway that their identifiers have in BiGG, VMH, KEGG or MetaCyc, so a group may be only a fragment of its pathway.

1. S-(hydroxymethyl)glutathione dehydrogenase, EC 1.-.-.-, 1.1.1.284
   NAD + S-(Hydroxymethyl)glutathione <=> NADH + H+ + S-Formylglutathione  (cytosol_0)
   Genes: fig|550672.3.peg.373

2. D arabino hex 3 ulose 6 phosphate isomerase, EC 5.3.1.27
   D-arabino-6-Phospho-hex-3-ulose <=> D-fructose-6-phosphate  (cytosol_0)
   Genes: fig|550672.3.peg.3626

3. ATP:D-fructose-6-phosphate 1-phosphotransferase, EC 2.7.1.11
   ATP + D-fructose-6-phosphate <=> ADP + H+ + D-fructose-1,6-bisphosphate  (cytosol_0)
   Genes: (fig|550672.3.peg.2568) or (fig|550672.3.peg.3994)

4. D-Fructose-1,6-bisphosphate 1-phosphohydrolase, EC 3.1.3.11
   H2O + D-fructose-1,6-bisphosphate => Phosphate + D-fructose-6-phosphate  (cytosol_0)
   Genes: ((fig|550672.3.peg.4004) or (fig|550672.3.peg.3154)) or (fig|550672.3.peg.4581) or (fig|550672.3.peg.1744)

5. D fructose 1 6 bisphosphate D glyceraldehyde 3 phosphate lyase glycerone phosphate forming, EC 4.1.2.13
   D-fructose-1,6-bisphosphate <=> Glycerone-phosphate + Glyceraldehyde3-phosphate  (cytosol_0)
   Genes: (fig|550672.3.peg.3142) or (fig|550672.3.peg.1813)

Subsystem: Methane metabolism